Mus musculus (SchroederLabWSU/ecMMU1868-TPS): Urea cycle
Organism: Mus musculus
56 reactions and 23 genes.

1. Acetylornithine deacetylase, EC 3.5.1.14, 3.5.1.16
   N(2)-Acetyl-L-Ornithine + H2O + 0.0454111 prot_A0A087WPV3 => Acetate + Ornithine  (cytoplasm)
   Genes: Acy1
   Rhea 15941, 15942; KEGG R00669; MetaNetX MNXR95377

2. Aspartoacylase (reversible)
   Acetate + L-Asparagine + 1.74734 prot_A0A494B9B0 => N-Acetyl-L-Asparagine + H2O  (cytoplasm)
   Genes: Acy3
   MetaNetX MNXR103711

3. Aspartoacylase
   N-Acetyl-L-Asparagine + H2O + 1.74734 prot_A0A494B9B0 => Acetate + L-Asparagine  (cytoplasm)
   Genes: Acy3
   MetaNetX MNXR103711

4. Glycine amidinotransferase (c) (reversible), EC 2.1.4.1
   Guanidinoacetic Acid + Ornithine + 0.0153324 prot_Q9D964 => L-Arginine + Glycine  (cytoplasm)
   Genes: Gatm
   MetaNetX MNXR100312

5. Arginase, EC 3.5.3.1
   L-Arginine + H2O + 0.00854142 prot_Q61176 => Ornithine + Urea  (cytoplasm)
   Genes: Arg1
   Rhea 20569, 20570; KEGG R00551; MetaNetX MNXR95945

6. Ornithine Decarboxylase, EC 4.1.1.17
   H+ + Ornithine + 0.836771 prot_A0A1Y7VJC5 => CO2 + Putrescine  (cytoplasm)
   Genes: Odc1
   Rhea 22964, 22965; KEGG R00670; MetaNetX MNXR102209

7. Spermidine synthase, EC 2.5.1.16
   S-Adenosylmethioninamine + 4.98041 prot_Q3UJL7 + Putrescine => 5-Methylthioadenosine + H+ + Spermidine  (cytoplasm)
   Genes: Srm
   Rhea 12721, 12722; KEGG R01920; MetaNetX MNXR95860

8. Deoxyhypusine Synthase, EC 2.5.1.46
   NAD+ + 0.912804 prot_standard + Spermidine => Dehydrospermidine + H+ + NADH  (cytoplasm)
   Rhea 19905, 19906; KEGG R07477; MetaNetX MNXR103562

9. Deoxyhypusine Synthase (reversible), EC 2.5.1.46
   Dehydrospermidine + H+ + NADH + 0.912804 prot_standard => NAD+ + Spermidine  (cytoplasm)
   Rhea 19905, 19906; KEGG R07477; MetaNetX MNXR103562

10. Spermidine acetyltransferase, EC 2.3.1.57
   Acetyl Coenzyme A + 0.912804 prot_standard + Spermidine => N(1)-Acetylspermidine + CoA + H+  (cytoplasm)
   Rhea 28150, 28151; MetaNetX MNXR104491

11. Spermidine acetyltransferase (reversible), EC 2.3.1.57
   N(1)-Acetylspermidine + CoA + H+ + 0.912804 prot_standard => Acetyl Coenzyme A + Spermidine  (cytoplasm)
   Rhea 28150, 28151; MetaNetX MNXR104491

12. Spermidine acetyltransferase (N8), EC 2.3.1.57, 2.6.1.29
   Acetyl Coenzyme A + 0.912804 prot_standard + Spermidine => CoA + H+ + N(8)-Acetylspermidine  (cytoplasm)
   Rhea 28270, 28271; MetaNetX MNXR104492

13. Spermidine acetyltransferase (N8) (reversible), EC 2.3.1.57, 2.6.1.29
   CoA + H+ + N(8)-Acetylspermidine + 0.912804 prot_standard => Acetyl Coenzyme A + Spermidine  (cytoplasm)
   Rhea 28270, 28271; MetaNetX MNXR104492

14. Spermine synthase, EC 2.5.1.16, 2.5.1.22
   S-Adenosylmethioninamine + 23.1395 prot_A2AC81 + Spermidine => 5-Methylthioadenosine + H+ + Spermine  (cytoplasm)
   Genes: Sms
   Rhea 19973, 19974; KEGG R02869; MetaNetX MNXR96042

15. Spermine synthase, EC 2.5.1.16, 2.5.1.22
   S-Adenosylmethioninamine + 4.98041 prot_Q3UJL7 + Spermidine => 5-Methylthioadenosine + H+ + Spermine  (cytoplasm)
   Genes: Srm
   Rhea 19973, 19974; KEGG R02869; MetaNetX MNXR96042

16. Deoxyhypusine Synthase
   Dehydrospermidine + 0.912804 prot_standard => Trimethylenediaminium + 1-Pyrroline  (cytoplasm)
   MetaNetX MNXR103563

17. Deoxyhypusine Synthase (reversible)
   Trimethylenediaminium + 1-Pyrroline + 0.912804 prot_standard => Dehydrospermidine  (cytoplasm)
   MetaNetX MNXR103563

18. RE0691 (reversible), EC 2.6.1.82
   1-Pyrroline + H2O + 0.912804 prot_standard => 4-Aminobutanal  (cytoplasm)
   Rhea 22588, 22589; KEGG R07408; MetaNetX MNXR103470

19. RE0691, EC 2.6.1.82
   4-Aminobutanal + 0.912804 prot_standard => 1-Pyrroline + H2O  (cytoplasm)
   Rhea 22588, 22589; KEGG R07408; MetaNetX MNXR103470

20. Urea transport via diffusion
   0.00101164 prot_Q4FK77 [cytoplasm] + Urea [cytoplasm] => Urea [mitochondrion]
   Genes: Aqp9
   Rhea 32799, 32800; MetaNetX MNXR105156

21. Urea transport via diffusion (reversible)
   0.00101164 prot_Q4FK77 [cytoplasm] + Urea [mitochondrion] => Urea [cytoplasm]
   Genes: Aqp9
   Rhea 32799, 32800; MetaNetX MNXR105156

22. Arginase, EC 3.5.3.1
   L-Arginine + H2O + 0.0095399 prot_Q8R1Q7 => Ornithine + Urea  (cytoplasm)
   Genes: Arg2
   Rhea 20569, 20570; KEGG R00551; MetaNetX MNXR95945

23. Glycine amidinotransferase (c), EC 2.1.4.1
   L-Arginine + Glycine + 0.0153324 prot_Q9D964 => Guanidinoacetic Acid + Ornithine  (cytoplasm)
   Genes: Gatm
   MetaNetX MNXR100312

24. Guanidinoacetate N-methyltransferase (c), EC 2.1.1.2
   S-Adenosyl-L-Methionine + Guanidinoacetic Acid + 1.92515 prot_O35969 => S-Adenosyl-L-Homocysteine + Creatine + H+  (cytoplasm)
   Genes: Gamt
   MetaNetX MNXR99917

25. Guanidinoacetate N-methyltransferase (c) (reversible), EC 2.1.1.2
   S-Adenosyl-L-Homocysteine + Creatine + H+ + 29262.2 prot_O35969 => S-Adenosyl-L-Methionine + Guanidinoacetic Acid  (cytoplasm)
   Genes: Gamt
   MetaNetX MNXR99917

26. ATP Creatine kinase (c), EC 2.7.3.2
   ATP + Creatine + 0.727897 prot_Q04447 => ADP + H+ + Phosphocreatine  (cytoplasm)
   Genes: Ckb
   MetaNetX MNXR96757

27. Creatinine synthase
   Phosphocreatine + 0.912804 prot_standard => Creatinine + Orthophosphate  (cytoplasm)
   MetaNetX MNXR96916

28. ATP Creatine kinase (c), EC 2.7.3.2
   ATP + Creatine + 0.598296 prot_A0A0J9YKD4 => ADP + H+ + Phosphocreatine  (cytoplasm)
   Genes: Ckm
   MetaNetX MNXR96757

29. Creatine transport to/from mitochondria via diffusion
   Creatine [cytoplasm] => Creatine [mitochondrion]
   MetaNetX MNXR96886

30. ATP Creatine kinase, EC 2.7.3.2
   ATP [mitochondrion] + Creatine [mitochondrion] + 0.472819 prot_A2ARP5 [cytoplasm] => ADP [mitochondrion] + H+ [mitochondrion] + Phosphocreatine [mitochondrion]
   Genes: Ckmt1
   MetaNetX MNXR96757

31. Phosphocreatine transport to/from mitochondria via diffusion
   Phosphocreatine [mitochondrion] => Phosphocreatine [cytoplasm]
   MetaNetX MNXR102417

32. ATP Creatine kinase, EC 2.7.3.2
   ATP [mitochondrion] + Creatine [mitochondrion] + 0.809015 prot_Q6P8J7 [cytoplasm] => ADP [mitochondrion] + H+ [mitochondrion] + Phosphocreatine [mitochondrion]
   Genes: Ckmt2
   MetaNetX MNXR96757

33. Arginase (m), EC 3.5.3.1
   L-Arginine [mitochondrion] + H2O [mitochondrion] + 0.0095399 prot_Q8R1Q7 [cytoplasm] => Ornithine [mitochondrion] + Urea [mitochondrion]
   Genes: Arg2
   Rhea 20569, 20570; KEGG R00551; MetaNetX MNXR95945

34. Ornithine carbamoyltransferase, irreversible, EC 2.1.3.3
   Carbamoyl Phosphate [mitochondrion] + Ornithine [mitochondrion] + 0.0590686 prot_P11725 [cytoplasm] => L-Citrulline [mitochondrion] + H+ [mitochondrion] + Orthophosphate [mitochondrion]
   Genes: Otc
   Rhea 19513, 19514; KEGG R01398; MetaNetX MNXR102137

35. L-Ornithine:2-oxo-acid aminotransferase, EC 2.6.1.13
   2-Oxoglutarate [mitochondrion] + Ornithine [mitochondrion] + 0.836799 prot_A0A1B0GS50 [cytoplasm] => L-Glutamate 5-Semialdehyde [mitochondrion] + L-Glutamate [mitochondrion]
   Genes: Oat
   Rhea 25160, 25161; KEGG R00667; MetaNetX MNXR102220

36. L-Ornithine:2-oxo-acid aminotransferase (reversible), EC 2.6.1.13
   L-Glutamate 5-Semialdehyde [mitochondrion] + L-Glutamate [mitochondrion] + 3.04724 prot_A0A1B0GS50 [cytoplasm] => 2-Oxoglutarate [mitochondrion] + Ornithine [mitochondrion]
   Genes: Oat
   Rhea 25160, 25161; KEGG R00667; MetaNetX MNXR102220

37. L-Glutamate 5-semialdehyde:NAD+ oxidoreductase Arginine and proline metabolism EC:1.5.1.12, EC 1.2.1.88
   L-Glutamate 5-Semialdehyde [mitochondrion] + H2O [mitochondrion] + NAD+ [mitochondrion] + 0.119546 prot_Q6P9Q7 [cytoplasm] => L-Glutamate [mitochondrion] + 2 H+ [mitochondrion] + NADH [mitochondrion]
   Genes: Aldh4a1
   Rhea 30235, 30236; KEGG R00245; MetaNetX MNXR103352

38. N acteylglutamate synthase  mitochondrial, EC 2.3.1.1
   Acetyl Coenzyme A [mitochondrion] + L-Glutamate [mitochondrion] + 72.5871 prot_Q8R4H7 [cytoplasm] => N-Acetyl-L-Glutamate [mitochondrion] + CoA [mitochondrion] + H+ [mitochondrion]
   Genes: Nags
   Rhea 24292, 24293; KEGG R00259; MetaNetX MNXR95259

39. Glutamate 5-kinase (m), EC 2.7.2.11
   ATP [mitochondrion] + L-Glutamate [mitochondrion] + 24.0043 prot_D3Z0B4 [cytoplasm] => ADP [mitochondrion] + L-Glutamate 5-Phosphate [mitochondrion]
   Genes: Aldh18a1
   Rhea 14877, 14878; KEGG R00239; MetaNetX MNXR100277

40. Glutamate-5-semialdehyde dehydrogenase, mitochondria, EC 1.2.1.41
   L-Glutamate 5-Phosphate [mitochondrion] + H+ [mitochondrion] + NADPH [mitochondrion] + 10.2743 prot_D3Z0B4 [cytoplasm] => L-Glutamate 5-Semialdehyde [mitochondrion] + NADP+ [mitochondrion] + Orthophosphate [mitochondrion]
   Genes: Aldh18a1
   Rhea 19541, 19542; KEGG R03313; MetaNetX MNXR99896

41. L-Glutamate 5-semialdehyde:NAD+ oxidoreductase Arginine and proline metabolism EC:1.5.1.12 (reversible), EC 1.2.1.88
   L-Glutamate [mitochondrion] + 2 H+ [mitochondrion] + NADH [mitochondrion] + 0.253318 prot_Q6P9Q7 [cytoplasm] => L-Glutamate 5-Semialdehyde [mitochondrion] + H2O [mitochondrion] + NAD+ [mitochondrion]
   Genes: Aldh4a1
   Rhea 30235, 30236; KEGG R00245; MetaNetX MNXR103352

42. Carbamoyl phosphate synthase (ammonia), EC 6.3.4.16
   2 ATP [mitochondrion] + CO2 [mitochondrion] + H2O [mitochondrion] + Ammonium [mitochondrion] + 7.98032 prot_Q8C196 [cytoplasm] => 2 ADP [mitochondrion] + Carbamoyl Phosphate [mitochondrion] + 3 H+ [mitochondrion] + Orthophosphate [mitochondrion]
   Genes: Cps1

43. L-glutamate 5-semialdehyde dehydratase (spontaneous)
   L-Glutamate 5-Semialdehyde => 1-Pyrroline-5-Carboxylate + H2O + H+  (cytoplasm)
   Rhea 28234, 28235; KEGG R03314; MetaNetX MNXR99897

44. RE0688
   H2O [extracellular] + Oxygen [extracellular] + 15.7672 prot_A0A0N4SUP5 [cytoplasm] + Spermine [extracellular] => Spermine Monoaldehyde [extracellular] + Hydrogen Peroxide [extracellular] + Ammonium [extracellular]
   Genes: Aoc1
   MetaNetX MNXR103467

45. RE0827
   Spermine Monoaldehyde [extracellular] + H2O [extracellular] + Oxygen [extracellular] + 5.66762 prot_A0A0N4SUP5 [cytoplasm] => Spermine Dialdehyde [extracellular] + Hydrogen Peroxide [extracellular] + Ammonium [extracellular]
   Genes: Aoc1
   MetaNetX MNXR103472

46. RE0689
   H2O [extracellular] + Oxygen [extracellular] + 13.1827 prot_A0A0N4SUP5 [cytoplasm] + Spermidine [extracellular] => Spermidine Monoaldehyde 2 [extracellular] + Hydrogen Peroxide [extracellular] + Ammonium [extracellular]
   Genes: Aoc1
   MetaNetX MNXR103468

47. RE0690
   Spermidine Monoaldehyde 2 [extracellular] + H2O [extracellular] + Oxygen [extracellular] + 2.88901 prot_A0A0N4SUP5 [cytoplasm] => Spermidine Dialdehyde [extracellular] + Hydrogen Peroxide [extracellular] + Ammonium [extracellular]
   Genes: Aoc1
   MetaNetX MNXR103469

48. RE0828
   H2O [extracellular] + Oxygen [extracellular] + 13.1827 prot_A0A0N4SUP5 [cytoplasm] + Spermidine [extracellular] => Spermidine Monoaldehyde 1 [extracellular] + Hydrogen Peroxide [extracellular] + Ammonium [extracellular]
   Genes: Aoc1
   MetaNetX MNXR103473

49. RE3367
   Spermidine Monoaldehyde 1 [extracellular] + H2O [extracellular] + Oxygen [extracellular] + 10.0945 prot_A0A0N4SUP5 [cytoplasm] => Spermidine Dialdehyde [extracellular] + Hydrogen Peroxide [extracellular] + Ammonium [extracellular]
   Genes: Aoc1
   MetaNetX MNXR103885

50. Sarcosine dehydrogenase (m)
   FAD [mitochondrion] + 61.0281 prot_A2AH52 [cytoplasm] + Sarcosine [mitochondrion] + 5,6,7,8-Tetrahydrofolate [mitochondrion] => FADH2 [mitochondrion] + Glycine [mitochondrion] + 5,10-Methylenetetrahydrofolate [mitochondrion]
   Genes: Sardh
   MetaNetX MNXR104274

51. L-Glutamine:pyruvate aminotransferase Glutamate metabolism EC:2.6.1.15
   L-Glutamine + 0.912804 prot_standard + Pyruvate => 2-Oxoglutaramate + L-Alanine  (cytoplasm)
   Rhea 10400, 10401; KEGG R00576; MetaNetX MNXR105309

52. 2-Oxoglutaramate amidohydrolase Glutamate metabolism EC:3.5.1.3, EC 3.5.1.111
   2-Oxoglutaramate + H2O + 0.00279921 prot_A0A338P6Z4 => 2-Oxoglutarate + Ammonium  (cytoplasm)
   Genes: Nit2
   Rhea 32963, 32964; KEGG R00269; MetaNetX MNXR105306

53. Alanine Transaminase, EC 2.6.1.42
   (S)-2-Aminobutanoate + 2-Oxoglutarate + 0.912804 prot_standard => 2-Oxobutanoate + L-Glutamate  (cytoplasm)
   KEGG R10991; MetaNetX MNXR103594

54. Alanine Transaminase (reversible), EC 2.6.1.42
   2-Oxobutanoate + L-Glutamate + 0.912804 prot_standard => (S)-2-Aminobutanoate + 2-Oxoglutarate  (cytoplasm)
   KEGG R10991; MetaNetX MNXR103594

55. L-Glutamine:pyruvate aminotransferase Glutamate metabolism EC:2.6.1.15
   L-Glutamine [mitochondrion] + 0.912804 prot_standard [cytoplasm] + Pyruvate [mitochondrion] => 2-Oxoglutaramate [mitochondrion] + L-Alanine [mitochondrion]
   Rhea 10400, 10401; KEGG R00576; MetaNetX MNXR105309

56. 2-Oxoglutaramate amidohydrolase Glutamate metabolism EC:3.5.1.3, EC 3.5.1.111
   2-Oxoglutaramate [mitochondrion] + H2O [mitochondrion] + 0.00279921 prot_A0A338P6Z4 [cytoplasm] => 2-Oxoglutarate [mitochondrion] + Ammonium [mitochondrion]
   Genes: Nit2
   Rhea 32963, 32964; KEGG R00269; MetaNetX MNXR105306

Genes: Nags, Acy1, Arg1, Arg2, Ckmt1, Ckmt2, Ckb, Ckm, Cps1, Aldh18a1, Gamt, Gatm, Otc, Odc1, Oat, Aoc1, Acy3, Sardh, Srm, Sms, Aqp9, Aldh4a1, Nit2